# Cardiolipin Biosynthesis CL(i-12:0/i-18:0/a-15:0/a-25:0) (SMP0053042, PW053950)

Organism: Homo sapiens
Category: Disease

## Summary
Cardiolipin (CL) is an important component of the inner mitochondrial membrane where it constitutes about 20% of the total lipid composition. It is essential for the optimal function of numerous enzymes that are involved in mitochondrial energy metabolism. (Wikipedia) Cardiolipin biosynthesis occurs mainly in the mitochondria, but there also exists an alternative synthesis route for CDP-diacylglycerol that takes place in the endoplasmic reticulum. This second route may supplement this pathway. All membrane-localized enzymes are coloured dark green in the image. First, dihydroxyacetone phosphate (or glycerone phosphate) from glycolysis is used by the cytosolic enzyme glycerol-3-phosphate dehydrogenase [NAD(+)] to synthesize sn-glycerol 3-phosphate. Second, the mitochondrial outer membrane enzyme glycerol-3-phosphate acyltransferase esterifies an acyl-group to the sn-1 position of sn-glycerol 3-phosphate to form 1-acyl-sn-glycerol 3-phosphate (lysophosphatidic acid or LPA). Third, the enzyme 1-acyl-sn-glycerol-3-phosphate acyltransferase converts LPA into phosphatidic acid (PA or 1,2-diacyl-sn-glycerol 3-phosphate) by esterifying an acyl-group to the sn-2 position of the glycerol backbone. PA is then transferred to the inner mitochondrial membrane to continue cardiolipin synthesis. Fourth, magnesium-dependent phosphatidate cytidylyltransferase catalyzes the conversion of PA into CDP-diacylglycerol. Fifth, CDP-diacylglycerol--glycerol-3-phosphate 3-phosphatidyltransferase synthesizes phosphatidylglycerophosphate (PGP). Sixth, phosphatidylglycerophosphatase and protein-tyrosine phosphatase dephosphorylates PGP to form phosphatidylglycerol (PG). Last, cardiolipin synthase catalyzes the synthesis of cardiolipin by transferring a phosphatidyl group from a second CDP-diacylglycerol to PG. It requires a divalent metal cation cofactor. Newly synthesized cardiolipins undergo remodeling, a process carried out by the enzyme tafazzin. A mutated tafazzin gene disrupts this post-synthetic remodeling and causes Barth syndrome (BTHS), an X-linked human disease (PMID: 16973164). BTHS patients seem to lack acyl specificity and consequently, many potential cardiolipin species can exist (PMID: 16226238).

## Reactions
1. NADH + Dihydroxyacetone phosphate + Hydrogen Ion => NAD + Glycerol 3-phosphate; catalysed by Glycerol-3-phosphate dehydrogenase [NAD(+)], cytoplasmic (GPD1)
2. Isododecanoyl-CoA + Glycerol 3-phosphate => Coenzyme A + LPA(i-12:0/0:0); catalysed by Glycerol-3-phosphate acyltransferase 1, mitochondrial (GPAM)
3. LPA(i-12:0/0:0) + Isooctadecanoyl-CoA => Coenzyme A + PA(i-12:0/i-18:0); catalysed by 1-acyl-sn-glycerol-3-phosphate acyltransferase epsilon (AGPAT5)
4. Cytidine triphosphate + PA(i-12:0/i-18:0) => CDP-DG(i-12:0/i-18:0) + Pyrophosphate; catalysed by Phosphatidate cytidylyltransferase 2 (CDS2); EC 2.7.7.41
5. CDP-DG(i-12:0/i-18:0) + Glycerol 3-phosphate => Cytidine monophosphate + PGP(i-12:0/i-18:0); catalysed by CDP-diacylglycerol--glycerol-3-phosphate 3-phosphatidyltransferase, mitochondrial (PGS1); EC 2.7.8.5
6. Water + PGP(i-12:0/i-18:0) => PG(i-12:0/i-18:0) + Phosphate; catalysed by Phosphatidylglycerophosphatase and protein-tyrosine phosphatase 1 (PTPMT1)
7. CDP-DG(a-15:0/a-25:0) + PG(i-12:0/i-18:0) => Cytidine monophosphate + CL(i-12:0/i-18:0/a-15:0/a-25:0); catalysed by Cardiolipin synthase (CRLS1)

## Linked pathways
Glycolysis via Dihydroxyacetone phosphate

## Proteins
Phosphatidate cytidylyltransferase 2 (CDS2, O95674); Cardiolipin synthase (CRLS1, Q9UJA2); CDP-diacylglycerol--glycerol-3-phosphate 3-phosphatidyltransferase, mitochondrial (PGS1, Q32NB8); Glycerol-3-phosphate acyltransferase 1, mitochondrial (GPAM, Q9HCL2); Glycerol-3-phosphate dehydrogenase [NAD(+)], cytoplasmic (GPD1, P21695); Phosphatidylglycerophosphatase and protein-tyrosine phosphatase 1 (PTPMT1, Q8WUK0); 1-acyl-sn-glycerol-3-phosphate acyltransferase epsilon (AGPAT5, Q9NUQ2)

## Metabolites
CDP-DG(a-15:0/a-25:0); CDP-DG(i-12:0/i-18:0); CL(i-12:0/i-18:0/a-15:0/a-25:0); Coenzyme A; Cytidine monophosphate; Cytidine triphosphate; Dihydroxyacetone phosphate; Glycerol 3-phosphate; Hydrogen Ion; Isododecanoyl-CoA; Isooctadecanoyl-CoA; LPA(i-12:0/0:0); NAD; NADH; PA(i-12:0/i-18:0); PG(i-12:0/i-18:0); PGP(i-12:0/i-18:0); Phosphate; Pyrophosphate; Water

## References
PMID 16678169, PMID 21173190, PMID 22409430, PMID 18238778, PMID 16460752, PMID 24549054, PMID 7772607, PMID 14702039, PMID 17974005